One subsystem of EMBL GEMs Kandleria vitulina DSM 20405, a genome-scale metabolic model of Kandleria vitulina DSM 20405: 10 reactions and 8 genes.
The model file names no subsystems; reactions are grouped by the subsystem or pathway that their identifiers have in BiGG, VMH, KEGG or MetaCyc, so a group may be only a fragment of its pathway.

- D-Glucose 6-phosphate + Nicotinamide adenine dinucleotide phosphate ⇌ 6-phospho-D-glucono-1,5-lactone + H+ + Nicotinamide adenine dinucleotide phosphate - reduced in the cytosol. Glucose 6-phosphate dehydrogenase (EC 1.1.1.49), no gene assigned.
- 6-phospho-D-glucono-1,5-lactone + H2O → 6-Phospho-D-gluconate + H+ in the cytosol. 6-phosphogluconolactonase (EC 3.1.1.31), encoded by WP_031588991.1.
- D-Glucose 6-phosphate ⇌ Beta D glucose 6 phosphate in the cytosol. Glucose 6 phosphate isomerase (EC 5.3.1.9), encoded by WP_029071165.1.
- Alpha-D-Ribose 5-phosphate ⇌ D-Ribulose 5-phosphate in the cytosol. Ribose-5-phosphate isomerase (EC 5.3.1.6), encoded by WP_029070895.1.
- D-Ribulose 5-phosphate ⇌ D-Xylulose 5-phosphate in the cytosol. Ribulose 5-phosphate 3-epimerase (EC 5.1.3.1), encoded by WP_031588642.1.
- Alpha-D-Ribose 5-phosphate + D-Xylulose 5-phosphate ⇌ Glyceraldehyde 3-phosphate + Sedoheptulose 7-phosphate in the cytosol. Transketolase (EC 2.2.1.1), encoded by WP_031588578.1.
- Glyceraldehyde 3-phosphate + Sedoheptulose 7-phosphate ⇌ D-Erythrose 4-phosphate + D-Fructose 6-phosphate in the cytosol. Transaldolase (EC 2.2.1.2), encoded by WP_031589680.1.
- Sedoheptulose 1,7-bisphosphate ⇌ Dihydroxyacetone phosphate + D-Erythrose 4-phosphate in the cytosol. Sedoheptulose 1,7-bisphosphate D-glyceraldehyde-3-phosphate-lyase (EC 4.1.2.13), no gene assigned.
- D-Erythrose 4-phosphate + D-Xylulose 5-phosphate ⇌ D-Fructose 6-phosphate + Glyceraldehyde 3-phosphate in the cytosol. Transketolase (EC 2.2.1.1), encoded by WP_031588578.1.
- ATP + Sedoheptulose 7-phosphate → ADP + H+ + Sedoheptulose 1,7-bisphosphate in the cytosol. Phosphofructokinase (s7p) (EC 2.7.1.11), encoded by WP_029070084.1 or WP_031589292.1.

Genes: WP_029071165.1, WP_029070084.1, WP_031589292.1, WP_031588991.1, WP_031588642.1, WP_029070895.1, WP_031589680.1, WP_031588578.1

Subsystem: Pentose phosphate pathway